One subsystem of AGORA2 Cutibacterium acnes HL053PA2, a genome-scale metabolic model of Cutibacterium acnes HL053PA2, version 2.01: 4 reactions and 7 genes.

reaction | equation | compartment | EC | gene rule | PMID
O-Acylcarnitine acylhydrolase | H2O + O-Acylcarnitine <-> R total + L-Carnitine + H+ | cytosol | - | WP_002518421.1 | -
Acetyl Coenzyme A Carboxylase | Acetyl-CoA + ATP + Bicarbonate -> ADP + H+ + Malonyl-CoA + phosphate | cytosol | 6.4.1.2 | WP_002526341.1 | -
Malonyl Coenzyme A-Acp Transacylase | acyl carrier protein + Malonyl-CoA <-> CoA + Malonyl-[acyl-carrier protein] | cytosol | 2.3.1.85 | HMPREF9565_RS08385 or HMPREF9565_RS02910 | -
Acetyl Coenzyme A Acp Transacylase | acyl carrier protein + Acetyl-CoA <-> Acetyl-ACP + CoA | cytosol | 2.3.1.38 | HMPREF9565_RS02905 and (HMPREF9565_RS08325 or HMPREF9565_RS02895) | -

Genes: WP_002518421.1, WP_002526341.1, HMPREF9565_RS02905, HMPREF9565_RS08325, HMPREF9565_RS02895, HMPREF9565_RS08385, HMPREF9565_RS02910

Subsystem: Fatty acid oxidation